# Metabolic pathways - Molossus molossus (Pallas's mastiff bat) (part 11 of 15)
KEGG pathway mmf01100
Organism: Molossus molossus (Pallas's mastiff bat) (Eukaryotes > Animals > Mammals > Chiroptera)
Derived from the reference map by orthology, which does not show that the pathway is active here.

Further reactions
Estrone <=> Estradiol-17beta. Estradiol-17beta + NAD+ <=> Estrone + NADH + H+ (R02352, EC 1.1.1.51, 1.1.1.62). Catalysed by 17beta-estradiol 17-dehydrogenase: HSD17B1 (118635022); aldo-keto reductase family 1 member C3: 118632067, 118632135; 17beta-estradiol 17-dehydrogenase / very-long-chain 3-oxoacyl-CoA reductase: HSD17B12 (118627767); 17beta-estradiol 17-dehydrogenase / 3alpha(17beta)-hydroxysteroid dehydrogenase (NAD+): HSD17B2; 17beta-estradiol 17-dehydrogenase / all-trans-retinol dehydrogenase (NAD+) / 3alpha(17beta)-hydroxysteroid dehydrogenase (NAD+): 118623751; 17beta-estradiol 17-dehydrogenase / 3alpha(17beta)-hydroxysteroid dehydrogenase (NAD+) / 3-oxoacyl-[acyl-carrier protein] reductase alpha subunit: HSD17B8; 17beta-estradiol 17-dehydrogenase / 3beta-hydroxysteroid 3-dehydrogenase: HSD17B7.
Estradiol-17beta <=> 19-Oxotestosterone. 19-Oxotestosterone + Oxygen + [Reduced NADPH---hemoprotein reductase] <=> Estradiol-17beta + Formate + [Oxidized NADPH---hemoprotein reductase] + H2O (R03087, EC 1.14.14.14). Catalysed by aromatase: 118640532.
19-Oxotestosterone <=> 19-Hydroxytestosterone. 19-Hydroxytestosterone + [Reduced NADPH---hemoprotein reductase] + Oxygen <=> 19-Oxotestosterone + [Oxidized NADPH---hemoprotein reductase] + 2 H2O (R04761, EC 1.14.14.14). Catalysed by aromatase: 118640532.
19-Hydroxytestosterone <=> Testosterone. Testosterone + [Reduced NADPH---hemoprotein reductase] + Oxygen <=> 19-Hydroxytestosterone + [Oxidized NADPH---hemoprotein reductase] + H2O (R02501, EC 1.14.14.14). Catalysed by aromatase: 118640532.
Testosterone <=> Androstenediol. Testosterone + H+ + NADH <=> Androstenediol + NAD+ (R02499, EC 1.1.1.145, 5.3.3.1). Catalysed by 3beta-hydroxy-Delta5-steroid dehydrogenase / steroid Delta-isomerase: 118637661.
Androstenediol <=> Dehydroepiandrosterone. Androstenediol + NAD+ <=> Dehydroepiandrosterone + NADH + H+ (R03406, EC 1.1.1.51). Catalysed by aldo-keto reductase family 1 member C3: 118632067, 118632135.
Androstenediol <=> Dehydroepiandrosterone. Androstenediol + NADP+ <=> Dehydroepiandrosterone + NADPH + H+ (R03407, EC 1.1.1.51). Catalysed by aldo-keto reductase family 1 member C3: 118632067, 118632135.
Estradiol-17beta <=> Estriol. Estradiol-17beta + H+ + Oxygen + NADPH <=> Estriol + NADP+ + H2O (R03089, EC 1.14.14.1). Catalysed by cytochrome P450 family 1 subfamily A1: 118643668.
Estriol <=> 16alpha-Hydroxyestrone. Estriol + NAD+ <=> 16alpha-Hydroxyestrone + NADH + H+ (R04681, EC 1.1.1.62). Catalysed by 17beta-estradiol 17-dehydrogenase: HSD17B1; 17beta-estradiol 17-dehydrogenase / very-long-chain 3-oxoacyl-CoA reductase: HSD17B12; 17beta-estradiol 17-dehydrogenase / 3alpha(17beta)-hydroxysteroid dehydrogenase (NAD+): HSD17B2; 17beta-estradiol 17-dehydrogenase / all-trans-retinol dehydrogenase (NAD+) / 3alpha(17beta)-hydroxysteroid dehydrogenase (NAD+): 118623751; 17beta-estradiol 17-dehydrogenase / 3alpha(17beta)-hydroxysteroid dehydrogenase (NAD+) / 3-oxoacyl-[acyl-carrier protein] reductase alpha subunit: HSD17B8; 17beta-estradiol 17-dehydrogenase / 3beta-hydroxysteroid 3-dehydrogenase: HSD17B7.
Estriol <=> 16alpha-Hydroxyestrone. Estriol + NADP+ <=> 16alpha-Hydroxyestrone + NADPH + H+ (R04682, EC 1.1.1.62). Catalysed by 17beta-estradiol 17-dehydrogenase: HSD17B1; 17beta-estradiol 17-dehydrogenase / very-long-chain 3-oxoacyl-CoA reductase: HSD17B12; 17beta-estradiol 17-dehydrogenase / 3alpha(17beta)-hydroxysteroid dehydrogenase (NAD+): HSD17B2; 17beta-estradiol 17-dehydrogenase / all-trans-retinol dehydrogenase (NAD+) / 3alpha(17beta)-hydroxysteroid dehydrogenase (NAD+): 118623751; 17beta-estradiol 17-dehydrogenase / 3alpha(17beta)-hydroxysteroid dehydrogenase (NAD+) / 3-oxoacyl-[acyl-carrier protein] reductase alpha subunit: HSD17B8; 17beta-estradiol 17-dehydrogenase / 3beta-hydroxysteroid 3-dehydrogenase: HSD17B7.
Estrone <=> Estradiol-17beta. Estradiol-17beta + NADP+ <=> Estrone + NADPH + H+ (R02353, EC 1.1.1.51, 1.1.1.62). Catalysed by 17beta-estradiol 17-dehydrogenase: HSD17B1; aldo-keto reductase family 1 member C3: 118632067, 118632135; 17beta-estradiol 17-dehydrogenase / very-long-chain 3-oxoacyl-CoA reductase: HSD17B12; 17beta-estradiol 17-dehydrogenase / 3alpha(17beta)-hydroxysteroid dehydrogenase (NAD+): HSD17B2; 17beta-estradiol 17-dehydrogenase / all-trans-retinol dehydrogenase (NAD+) / 3alpha(17beta)-hydroxysteroid dehydrogenase (NAD+): 118623751; 17beta-estradiol 17-dehydrogenase / 3alpha(17beta)-hydroxysteroid dehydrogenase (NAD+) / 3-oxoacyl-[acyl-carrier protein] reductase alpha subunit: HSD17B8; 17beta-estradiol 17-dehydrogenase / 3beta-hydroxysteroid 3-dehydrogenase: HSD17B7.
Estrone <=> 16alpha-Hydroxyestrone. Estrone + H+ + Oxygen + NADPH <=> 16alpha-Hydroxyestrone + NADP+ + H2O (R02356, EC 1.14.14.1). Catalysed by cytochrome P450 family 3 subfamily A: 118641936, 118642420.
Thymine <=> Thymidine. Thymidine + Orthophosphate <=> Thymine + 2-Deoxy-D-ribose 1-phosphate (R01570, EC 2.4.2.4). Catalysed by thymidine phosphorylase: 118641163, 118641195.
Thymidine <=> dTMP. ATP + Thymidine <=> ADP + dTMP (R01567, EC 2.7.1.21). Catalysed by thymidine kinase: TK1 (118634706), TK2 (118638705).
dTMP <=> dTDP. dTDP + H2O <=> dTMP + Orthophosphate (R02092, EC 3.6.1.5). Catalysed by apyrase: ENTPD8, ENTPD1, ENTPD3.
dTDP <=> dTTP. dTTP + H2O <=> dTDP + Orthophosphate (R02095, EC 3.6.1.5). Catalysed by apyrase: ENTPD8, ENTPD1, ENTPD3.
dTTP <=> dTMP. dTTP + H2O <=> dTMP + Diphosphate (R11323, EC 3.6.1.9, 3.6.1.-). Catalysed by ectonucleotide pyrophosphatase/phosphodiesterase family member 1/3: ENPP3, ENPP1; putative bifunctional nucleoside triphosphate pyrophosphatase / methyltransferase: ASMTL.
Thymidine <=> dTMP. dTMP + H2O <=> Thymidine + Orthophosphate (R01569, EC 3.1.3.5, 3.1.3.89). Catalysed by 5'-nucleotidase: NT5C1A, NT5C1B, NT5C2, NT5C, NT5M; 5'-deoxynucleotidase: HDDC2; 5'-nucleotidase: NT5E.
iGb3-Cer + UDP-N-acetyl-D-galactosamine <=> iGb4-Cer. UDP-N-acetyl-D-galactosamine + iGb3-Cer <=> UDP + iGb4-Cer (R11321, EC 2.4.1.79). Catalysed by galactosylgalactosylglucosylceramide beta-D-acetylgalactosaminyltransferase: B3GALNT1, 118636326.
iGb4-Cer + UDP-N-acetyl-D-galactosamine <=> (Gal)2 (GalNAc)2 (Glc)1 (Cer)1. UDP-N-acetyl-D-galactosamine + iGb4-Cer <=> UDP + G02977 (R11322, EC 2.4.1.88). Catalysed by globoside alpha-N-acetylgalactosaminyltransferase: GBGT1 (118629656).
Thomsen-Friedenreich antigen <=> Sialyl T antigen. CMP-N-acetylneuraminate + Thomsen-Friedenreich antigen <=> CMP + Sialyl T antigen (R05913, EC 2.4.3.4). Catalysed by beta-galactoside alpha-2,3-sialyltransferase (sialyltransferase 4B): ST3GAL2 (118639319).
Sialyl T antigen <=> (Gal)1 (GalNAc)1 (Neu5Ac)2 (Ser/Thr)1. CMP-N-acetylneuraminate + Sialyl T antigen <=> CMP + G00027 (R05914, EC 2.4.3.3, 2.4.3.7). Catalysed by N-acetylgalactosaminide alpha-2,6-sialyltransferase (sialyltransferase 7C): ST6GALNAC3 (118626740); N-acetylgalactosaminide alpha-2,6-sialyltransferase (sialyltransferase 7D): ST6GALNAC4 (118629692); alpha-N-acetylgalactosaminide alpha-2,6-sialyltransferase (sialyltransferase 7A): ST6GALNAC1 (118634950); alpha-N-acetylgalactosaminide alpha-2,6-sialyltransferase (sialyltransferase 7B): 118631226, ST6GALNAC2 (118634925).
(GalNAc)1 (GlcNAc)1 (Ser/Thr)1 <=> (Gal)1 (GalNAc)1 (GlcNAc)1 (Ser/Thr)1. UDP-D-galactose + G00031 <=> UDP + G00032 (R07628, EC 2.4.1.-). Catalysed by beta-1,4-galactosyltransferase 5: B4GALT5.
Biotin <=> Biotinyl-5'-AMP. ATP + Biotin <=> Diphosphate + Biotinyl-5'-AMP (R01074, EC 6.3.4.10, 6.3.4.11, 6.3.4.15, 6.3.4.9). Catalysed by biotin---protein ligase: HLCS (118617233).
Biotinyl-5'-AMP <=> Holo-[carboxylase]. Biotinyl-5'-AMP + Apo-[carboxylase] <=> AMP + Holo-[carboxylase] (R05145, EC 6.3.4.10, 6.3.4.11, 6.3.4.15, 6.3.4.9). Catalysed by biotin---protein ligase: HLCS.
HCO3- <=> CO2. HCO3- + H+ <=> CO2 + H2O (R10092, EC 4.2.1.1). Catalysed by carbonic anhydrase: CA6 (118626595), CA12 (118629498), CA9 (118630175), 118631817, CA3 (118631898), CA5B (118635821), CA14 (118637244), CA7 (118639108), CA5A (118639127); carbonic anhydrase 2: CA2 (118631896); carbonic anhydrase 4: CA4 (118634719).
Starch <=> alpha-D-Glucose. Starch + H2O <=> D-Glucose + Starch (R01790, EC 3.2.1.3). Catalysed by maltase-glucoamylase: MGAM2, MGAM.
Starch <=> Dextrin. Starch <=> Dextrin + Maltose (R02112, EC 3.2.1.1). Catalysed by alpha-amylase: 118637103.
Maltodextrin <=> Maltose. Maltodextrin + H2O <=> Maltose (R11262, EC 3.2.1.1). Catalysed by alpha-amylase: 118637103.
Maltose <=> D-Glucose. Maltose + H2O <=> 2 D-Glucose (R00028, EC 3.2.1.20). Catalysed by alpha-glucosidase: 118624750; maltase-glucoamylase: MGAM2, MGAM; lysosomal alpha-glucosidase: GAA; neutral alpha-glucosidase C: GANC.
S-Adenosyl-L-homocysteine <=> S-Adenosyl-L-methionine. S-Adenosyl-L-methionine + Glycine <=> S-Adenosyl-L-homocysteine + Sarcosine (R00367, EC 2.1.1.20). Catalysed by glycine N-methyltransferase: GNMT (118621513).
6-Pyruvoyltetrahydropterin <=> 6-Lactoyl-5,6,7,8-tetrahydropterin. 6-Lactoyl-5,6,7,8-tetrahydropterin + NADP+ <=> 6-Pyruvoyltetrahydropterin + NADPH + H+ (R04285, EC 1.1.1.184, 1.1.1.21). Catalysed by aldehyde reductase: AKR1B1; carbonyl reductase 1: 118617249.
6-Lactoyl-5,6,7,8-tetrahydropterin <=> Tetrahydrobiopterin. Tetrahydrobiopterin + NADP+ <=> 6-Lactoyl-5,6,7,8-tetrahydropterin + NADPH + H+ (R01813, EC 1.1.1.153). Catalysed by sepiapterin reductase: SPR.
Tetrahydrobiopterin <=> Dihydrobiopterin. Dihydrobiopterin + NADH + H+ <=> Tetrahydrobiopterin + NAD+ (R01793, EC 1.5.1.34). Catalysed by dihydropteridine reductase: QDPR (118634850).
7,8-Dihydrobiopterin <=> Sepiapterin. 7,8-Dihydrobiopterin + NADP+ <=> Sepiapterin + NADPH + H+ (R02975, EC 1.1.1.153, 1.1.1.184). Catalysed by sepiapterin reductase: SPR; carbonyl reductase 1: 118617249.
Tetrahydrobiopterin <=> Dihydrobiopterin. Dihydrobiopterin + NADPH + H+ <=> Tetrahydrobiopterin + NADP+ (R01794, EC 1.5.1.34). Catalysed by dihydropteridine reductase: QDPR.
Tetrahydrobiopterin <=> 4a-Hydroxytetrahydrobiopterin. L-Phenylalanine + Tetrahydrobiopterin + Oxygen <=> L-Tyrosine + 4a-Hydroxytetrahydrobiopterin (R07211, EC 1.14.16.1). Catalysed by phenylalanine-4-hydroxylase: PAH.
4a-Hydroxytetrahydrobiopterin <=> Dihydrobiopterin. 4a-Hydroxytetrahydrobiopterin <=> Dihydrobiopterin + H2O (R04734, EC 4.2.1.96). Catalysed by 4a-hydroxytetrahydrobiopterin dehydratase: PCBD1 (118632460), PCBD2 (118643643).
Tetrahydrobiopterin <=> 4a-Hydroxytetrahydrobiopterin. L-Tyrosine + Tetrahydrobiopterin + Oxygen <=> 3,4-Dihydroxy-L-phenylalanine + 4a-Hydroxytetrahydrobiopterin (R07212, EC 1.14.16.2). Catalysed by tyrosine 3-monooxygenase: TH.
Tetrahydrobiopterin <=> 4a-Hydroxytetrahydrobiopterin. L-Tryptophan + Tetrahydrobiopterin + Oxygen <=> 5-Hydroxy-L-tryptophan + 4a-Hydroxytetrahydrobiopterin (R07213, EC 1.14.16.4). Catalysed by tryptophan 5-monooxygenase: TPH2, TPH1.
Tetrahydrobiopterin <=> 6-(1'-Hydroxy-2'-oxopropyl)-tetrahydropterin. Tetrahydrobiopterin + NADP+ <=> 6-(1'-Hydroxy-2'-oxopropyl)-tetrahydropterin + NADPH + H+ (R11764, EC 1.1.1.21). Catalysed by aldehyde reductase: AKR1B1.
6-(1'-Hydroxy-2'-oxopropyl)-tetrahydropterin <=> 6-Pyruvoyltetrahydropterin. 6-(1'-Hydroxy-2'-oxopropyl)-tetrahydropterin + NADP+ <=> 6-Pyruvoyltetrahydropterin + NADPH + H+ (R11763, EC 1.1.1.153, 1.1.1.213). Catalysed by sepiapterin reductase: SPR; aldo-keto reductase family 1 member C3: 118632067, 118632135.
Tetrahydrobiopterin <=> 7,8-Dihydrobiopterin. Tetrahydrobiopterin + NADP+ <=> 7,8-Dihydrobiopterin + NADPH + H+ (R11765, EC 1.5.1.3). Catalysed by dihydrofolate reductase: DHFR.
Naringenin <=> Naringenin 7-O-beta-D-glucoside. Naringenin 7-O-beta-D-glucoside + H2O <=> Naringenin + beta-D-Glucose (R13081, EC 3.2.1.21). Catalysed by beta-glucosidase: 118636952.
N-Acetylneuraminate <=> N-Acetyl-D-mannosamine. N-Acetylneuraminate <=> N-Acetyl-D-mannosamine + Pyruvate (R01811, EC 4.1.3.3). Catalysed by N-acetylneuraminate lyase: NPL (118637421).
Tyramine <=> 4-Hydroxyphenylacetaldehyde. Tyramine + H2O + Oxygen <=> 4-Hydroxyphenylacetaldehyde + Ammonia + Hydrogen peroxide (R02382, EC 1.4.3.21, 1.4.3.4). Catalysed by monoamine oxidase: 118620895, MAOB, MAOA; primary-amine oxidase: AOC3, AOC2, 118633795, 118634792.
Very-long-chain acyl-CoA <=> Very-long-chain trans-2,3-dehydroacyl-CoA. Very-long-chain acyl-CoA + NADP+ <=> Very-long-chain trans-2,3-dehydroacyl-CoA + NADPH + H+ (R10828, EC 1.3.1.93). Catalysed by very-long-chain enoyl-CoA reductase: TECR (118615910).
1,3-Diaminopropane <=> 3-Aminopropanal. 1,3-Diaminopropane + Oxygen + H2O <=> 3-Aminopropanal + Ammonia + Hydrogen peroxide (R03139, EC 1.4.3.21). Catalysed by primary-amine oxidase: AOC3, AOC2, 118633795, 118634792.
(S)-4-Hydroxymandelonitrile <=> Dhurrin. Dhurrin + H2O <=> (S)-4-Hydroxymandelonitrile + beta-D-Glucose (R10035, EC 3.2.1.21). Catalysed by beta-glucosidase: 118636952.
Sphinganine <=> Sphinganine 1-phosphate. ATP + Sphinganine <=> ADP + Sphinganine 1-phosphate (R02976, EC 2.7.1.91). Catalysed by sphingosine kinase: SPHK1, SPHK2.
Sphinganine 1-phosphate <=> Ethanolamine phosphate. Sphinganine 1-phosphate <=> Ethanolamine phosphate + Hexadecanal (R02464, EC 4.1.2.27). Catalysed by sphinganine-1-phosphate aldolase: 118616565, SGPL1.
Ethanolamine phosphate <=> Acetaldehyde. Ethanolamine phosphate + H2O <=> Acetaldehyde + Ammonia + Orthophosphate (R00748, EC 4.2.3.2). Catalysed by ethanolamine-phosphate phospho-lyase: ETNPPL (118640700).
Sphinganine <=> Dihydroceramide. Dihydroceramide + H2O <=> Fatty acid + Sphinganine (R06518, EC 3.5.1.23). Catalysed by acid ceramidase: ASAH1; neutral ceramidase: ASAH2.
Sphinganine <=> Sphinganine 1-phosphate. Sphinganine 1-phosphate + H2O <=> Sphinganine + Orthophosphate (R06520, EC 3.1.3.4). Catalysed by phospholipid phosphatase: PLPP2, PLPP3, PLPP1; sphingosine-1-phosphate phosphatase 1: SGPP1 (118628276); sphingosine-1-phosphate phosphotase 2: SGPP2 (118625850).
Phytosphingosine <=> Phytoceramide. Phytoceramide + H2O <=> Fatty acid + Phytosphingosine (R06528, EC 3.5.1.23). Catalysed by acid ceramidase: ASAH1; neutral ceramidase: ASAH2.
N-Acylsphingosine <=> Ceramide 1-phosphate. ATP + N-Acylsphingosine <=> ADP + Ceramide 1-phosphate (R01495, EC 2.7.1.138). Catalysed by ceramide kinase: CERK (118641161).
N-Acylsphingosine <=> Sphingosine. Acyl-CoA + Sphingosine <=> CoA + N-Acylsphingosine (R01496, EC 2.3.1.291, 2.3.1.297, 2.3.1.298, 2.3.1.299). Catalysed by sphingoid base N-stearoyltransferase: CERS1; sphingoid base N-palmitoyltransferase: CERS5, CERS6; very-long-chain ceramide synthase: CERS2, CERS4; very-long-chain ceramide synthase / ultra-long-chain ceramide synthase: CERS3.
Sphingosine <=> Psychosine. UDP-alpha-D-galactose + Sphingosine <=> UDP + Psychosine (R01928, EC 2.4.1.47). Catalysed by ceramide galactosyltransferase: UGT8.
Sphingosine <=> Sphingosine 1-phosphate. Sphingosine 1-phosphate + H2O <=> Sphingosine + Orthophosphate (R06521, EC 3.1.3.4). Catalysed by phospholipid phosphatase: PLPP2, PLPP3, PLPP1; sphingosine-1-phosphate phosphatase 1: SGPP1; sphingosine-1-phosphate phosphotase 2: SGPP2.
Sphingosine <=> Psychosine. Psychosine + H2O <=> D-Galactose + Sphingosine (R13179, EC 3.2.1.46). Catalysed by galactosylceramidase: GALC (118639330).
N-Acylsphingosine <=> Glucosylceramide. Glucosylceramide + H2O <=> D-Glucose + N-Acylsphingosine (R01498, EC 3.2.1.45). Catalysed by glucosylceramidase: GBA1 (118637391); non-lysosomal glucosylceramidase: GBA2 (118629627).
N-Acylsphingosine <=> Sphingomyelin. Sphingomyelin + H2O <=> N-Acylsphingosine + Choline phosphate (R02541, EC 3.1.4.12). Catalysed by sphingomyelin phosphodiesterase: SMPD1 (118616773); sphingomyelin phosphodiesterase 2: SMPD2 (118621019); sphingomyelin phosphodiesterase 3: SMPD3 (118638536); sphingomyelin phosphodiesterase 4: SMPD4 (118640171); ectonucleotide pyrophosphatase/phosphodiesterase family member 7: ENPP7 (118634015), 118641404.
N-Acylsphingosine <=> Galactosylceramide. Galactosylceramide + H2O <=> D-Galactose + N-Acylsphingosine (R03617, EC 3.2.1.46). Catalysed by galactosylceramidase: GALC.
Galactosylceramide <=> GM4. Galactosylceramide + N-Acetylneuraminate <=> GM4 + H2O (R04018, EC 3.2.1.18). Catalysed by sialidase-1: NEU1 (118621939); sialidase-2/3/4: NEU4 (118625811), NEU2 (118625820), NEU3 (118628966).
Galactosylceramide <=> Sulfatide. Sulfatide + H2O <=> Galactosylceramide + Sulfate (R04856, EC 3.1.6.8). Catalysed by arylsulfatase A: ARSA (118641150).
N-Acylsphingosine <=> Ceramide 1-phosphate. Ceramide 1-phosphate + H2O <=> N-Acylsphingosine + Orthophosphate (R06522, EC 3.1.3.4). Catalysed by phospholipid phosphatase: PLPP2, PLPP3, PLPP1; sphingosine-1-phosphate phosphatase 1: SGPP1; sphingosine-1-phosphate phosphotase 2: SGPP2.
N-Acylsphingosine <=> Sphingomyelin. N-Acylsphingosine + Phosphatidylcholine <=> Sphingomyelin + 1,2-Diacyl-sn-glycerol (R08969, EC 2.7.8.27). Catalysed by sphingomyelin synthase / ceramide phosphoethanolamine synthase / phosphatidylethanolamine phospholipase C: SGMS1 (118632035), SGMS2 (118638591).
S-(Hydroxymethyl)glutathione <=> S-Formylglutathione. S-(Hydroxymethyl)glutathione + NAD+ <=> S-Formylglutathione + NADH + H+ (R06983, EC 1.1.1.284). Catalysed by S-(hydroxymethyl)glutathione dehydrogenase / alcohol dehydrogenase: 118636554.
S-Formylglutathione <=> Formate. S-Formylglutathione + H2O <=> Formate + Glutathione (R00527, EC 3.1.2.12). Catalysed by S-formylglutathione hydrolase: 118616291, ESD (118622559).
(GlcNAc)2 (Man)5 (Asn)1 <=> (GlcNAc)3 (Man)5 (Asn)1. UDP-N-acetyl-D-glucosamine + G00012 <=> UDP + G00013 (R05983, EC 2.4.1.101). Catalysed by alpha-1,3-mannosyl-glycoprotein beta-1,2-N-acetylglucosaminyltransferase: MGAT1 (118615599).
(GalNAc)2 (GlcA)1 (S)2 <=> DWA-2. G12336 + H2O <=> DWA-2 + N-Acetylgalactosamine 4-sulfate (R07825, EC 3.2.1.35). Catalysed by hyaluronoglucosaminidase: SPAM1, HYAL4, HYAL3, HYAL1, HYAL2.
Molybdoenzyme molybdenum cofactor <=> Thio-molybdenum cofactor. Molybdoenzyme molybdenum cofactor + L-Cysteine + Reduced acceptor + H+ <=> Thio-molybdenum cofactor + L-Alanine + H2O + Acceptor (R11583, EC 2.8.1.9). Catalysed by molybdenum cofactor sulfurtransferase: MOCOS (118619271).
Dopamine <=> 3,4-Dihydroxyphenylacetaldehyde. Dopamine + H2O + Oxygen <=> 3,4-Dihydroxyphenylacetaldehyde + Ammonia + Hydrogen peroxide (R04300, EC 1.4.3.21, 1.4.3.4). Catalysed by monoamine oxidase: 118620895, MAOB, MAOA; primary-amine oxidase: AOC3, AOC2, 118633795, 118634792.
Dopamine <=> 3-Methoxytyramine. S-Adenosyl-L-methionine + Dopamine <=> S-Adenosyl-L-homocysteine + 3-Methoxytyramine (R04301, EC 2.1.1.6). Catalysed by catechol O-methyltransferase: 118627609, COMT (118639932).
3-Methoxytyramine <=> 3-Methoxy-4-hydroxyphenylacetaldehyde. 3-Methoxytyramine + H2O + Oxygen <=> 3-Methoxy-4-hydroxyphenylacetaldehyde + Hydrogen peroxide + Ammonia (R04890, EC 1.4.3.4). Catalysed by monoamine oxidase: 118620895, MAOB, MAOA.
3-Methoxy-4-hydroxyphenylacetaldehyde <=> Homovanillate. 3-Methoxy-4-hydroxyphenylacetaldehyde + NAD+ + H2O <=> Homovanillate + NADH + H+ (R04888, EC 1.2.1.5). Catalysed by aldehyde dehydrogenase (NAD(P)+): ALDH3B1, 118628027, ALDH3A1.
Homovanillate <=> 3,4-Dihydroxyphenylacetate. S-Adenosyl-L-methionine + 3,4-Dihydroxyphenylacetate <=> S-Adenosyl-L-homocysteine + Homovanillate (R03304, EC 2.1.1.6). Catalysed by catechol O-methyltransferase: 118627609, COMT.
3-Methoxy-4-hydroxyphenylacetaldehyde <=> Homovanillate. 3-Methoxy-4-hydroxyphenylacetaldehyde + NADP+ + H2O <=> Homovanillate + NADPH + H+ (R04889, EC 1.2.1.5). Catalysed by aldehyde dehydrogenase (NAD(P)+): ALDH3B1, 118628027, ALDH3A1.
gamma-L-Glutamyl-L-cysteine <=> 5-Oxoproline + L-Cysteine (R02743, EC 4.3.2.9). Catalysed by gamma-glutamylcyclotransferase: GGCT (118620042).
5-Oxoproline <=> L-Glutamate. ATP + 5-Oxoproline + 2 H2O <=> ADP + Orthophosphate + L-Glutamate (R00251, EC 3.5.2.9). Catalysed by 5-oxoprolinase (ATP-hydrolysing): OPLAH (118643306).
Propanoate <=> Propanoyl-CoA. ATP + Propanoate + CoA <=> AMP + Diphosphate + Propanoyl-CoA (R00925, EC 6.2.1.1, 6.2.1.17). Catalysed by acetyl-CoA synthetase: ACSS2, ACSS1; propionyl-CoA synthetase: ACSS3 (118624511).
D-Tagatose 6-phosphate <=> D-Tagatose 1,6-bisphosphate. D-Tagatose 6-phosphate + ATP <=> D-Tagatose 1,6-bisphosphate + ADP (R03236, EC 2.7.1.11). Catalysed by 6-phosphofructokinase 1: PFKL, PFKM, PFKP.
D-Tagatose 6-phosphate <=> D-Tagatose 1,6-bisphosphate. CTP + D-Tagatose 6-phosphate <=> CDP + D-Tagatose 1,6-bisphosphate (R03237, EC 2.7.1.11). Catalysed by 6-phosphofructokinase 1: PFKL, PFKM, PFKP.
D-Tagatose 6-phosphate <=> D-Tagatose 1,6-bisphosphate. UTP + D-Tagatose 6-phosphate <=> UDP + D-Tagatose 1,6-bisphosphate (R03238, EC 2.7.1.11). Catalysed by 6-phosphofructokinase 1: PFKL, PFKM, PFKP.
D-Tagatose 6-phosphate <=> D-Tagatose 1,6-bisphosphate. ITP + D-Tagatose 6-phosphate <=> IDP + D-Tagatose 1,6-bisphosphate (R03239, EC 2.7.1.11). Catalysed by 6-phosphofructokinase 1: PFKL, PFKM, PFKP.
D-myo-Inositol 1,4,5-trisphosphate <=> 1D-myo-Inositol 1,4-bisphosphate. D-myo-Inositol 1,4,5-trisphosphate + H2O <=> 1D-myo-Inositol 1,4-bisphosphate + Orthophosphate (R03394, EC 3.1.3.56). Catalysed by inositol polyphosphate 5-phosphatase INPP5A: INPP5A; inositol polyphosphate 5-phosphatase INPP5J/K: INPP5K, INPP5J.
1D-myo-Inositol 1,4-bisphosphate <=> myo-Inositol 4-phosphate. 1D-myo-Inositol 1,4-bisphosphate + H2O <=> myo-Inositol 4-phosphate + Orthophosphate (R03393, EC 3.1.3.57). Catalysed by inositol polyphosphate 1-phosphatase: INPP1.
myo-Inositol 4-phosphate <=> myo-Inositol. myo-Inositol 4-phosphate + H2O <=> myo-Inositol + Orthophosphate (R01186, EC 3.1.3.25). Catalysed by myo-inositol-1(or 4)-monophosphatase: IMPA2, IMPA1.
D-myo-Inositol 1,4,5-trisphosphate <=> 1D-myo-Inositol 1,3,4,5-tetrakisphosphate. 1D-myo-Inositol 1,3,4,5-tetrakisphosphate + H2O <=> D-myo-Inositol 1,4,5-trisphosphate + Orthophosphate (R03434, EC 3.1.3.62). Catalysed by multiple inositol-polyphosphate phosphatase / 2,3-bisphosphoglycerate 3-phosphatase: MINPP1.
1D-myo-Inositol 1,3,4,5-tetrakisphosphate <=> 1D-myo-Inositol 1,3,4-trisphosphate. ATP + 1D-myo-Inositol 1,3,4-trisphosphate <=> ADP + 1D-myo-Inositol 1,3,4,5-tetrakisphosphate (R03428, EC 2.7.1.159). Catalysed by inositol-1,3,4-trisphosphate 5/6-kinase / inositol-tetrakisphosphate 1-kinase: ITPK1.
D-myo-Inositol 1,4,5-trisphosphate <=> 1D-myo-Inositol 1,4,5,6-tetrakisphosphate. ATP + D-myo-Inositol 1,4,5-trisphosphate <=> ADP + 1D-myo-Inositol 1,4,5,6-tetrakisphosphate (R05800, EC 2.7.1.151). Catalysed by inositol-polyphosphate multikinase: IPMK.
1D-myo-Inositol 1,4,5,6-tetrakisphosphate <=> 1D-myo-Inositol 1,3,4,5,6-pentakisphosphate. ATP + 1D-myo-Inositol 1,4,5,6-tetrakisphosphate <=> ADP + 1D-myo-Inositol 1,3,4,5,6-pentakisphosphate (R05801, EC 2.7.1.151). Catalysed by inositol-polyphosphate multikinase: IPMK.
Putrescine <=> 4-Aminobutyraldehyde. Putrescine + Oxygen + H2O <=> 4-Aminobutyraldehyde + Ammonia + Hydrogen peroxide (R01151, EC 1.4.3.22). Catalysed by diamine oxidase: AOC1.
4-Aminobutyraldehyde <=> 4-Aminobutanoate. 4-Aminobutyraldehyde + NADP+ + H2O <=> 4-Aminobutanoate + NADPH + H+ (R01986, EC 1.2.1.3). Catalysed by aldehyde dehydrogenase (NAD+): ALDH1B1, ALDH16A1, ALDH2, ALDH3A2; aldehyde dehydrogenase family 9 member A1: ALDH9A1; aldehyde dehydrogenase family 7 member A1: ALDH7A1.
4-Aminobutyraldehyde <=> 4-Aminobutanoate. 4-Aminobutyraldehyde + NAD+ + H2O <=> 4-Aminobutanoate + NADH + H+ (R02549, EC 1.2.1.3). Catalysed by aldehyde dehydrogenase (NAD+): ALDH1B1, ALDH16A1, ALDH2, ALDH3A2; aldehyde dehydrogenase family 9 member A1: ALDH9A1; aldehyde dehydrogenase family 7 member A1: ALDH7A1.
N-Methylputrescine <=> 1-Methylpyrrolinium. N-Methylputrescine + Oxygen + H+ <=> 1-Methylpyrrolinium + Hydrogen peroxide + Ammonia (R04027, EC 1.4.3.21). Catalysed by primary-amine oxidase: AOC3, AOC2, 118633795, 118634792.
Putrescine <=> N-Acetylputrescine. Acetyl-CoA + Putrescine <=> CoA + N-Acetylputrescine (R01154, EC 2.3.1.57). Catalysed by diamine N-acetyltransferase: SAT2 (118634203), SAT1 (118635586).
Spermidine <=> Spermine. S-Adenosylmethioninamine + Spermidine <=> 5'-Methylthioadenosine + Spermine (R02869, EC 2.5.1.22). Catalysed by spermine synthase: 118626871, SMS (118635642).
5-Hydroxy-L-tryptophan <=> 5-Hydroxy-N-formylkynurenine. 5-Hydroxy-L-tryptophan + Oxygen <=> 5-Hydroxy-N-formylkynurenine (R02702, EC 1.13.11.52). Catalysed by indoleamine 2,3-dioxygenase: IDO1, IDO2.
5-Hydroxy-N-formylkynurenine <=> 5-Hydroxykynurenine. 5-Hydroxy-N-formylkynurenine + H2O <=> 5-Hydroxykynurenine + Formate (R04911, EC 3.5.1.9). Catalysed by arylformamidase: AFMID.
L-Noradrenaline <=> 3,4-Dihydroxymandelaldehyde. L-Noradrenaline + H2O + Oxygen <=> 3,4-Dihydroxymandelaldehyde + Ammonia + Hydrogen peroxide (R02532, EC 1.4.3.4). Catalysed by monoamine oxidase: 118620895, MAOB, MAOA.
3,4-Dihydroxymandelaldehyde <=> L-Adrenaline. L-Adrenaline + H2O + Oxygen <=> 3,4-Dihydroxymandelaldehyde + Methylamine + Hydrogen peroxide (R02919, EC 1.4.3.4). Catalysed by monoamine oxidase: 118620895, MAOB, MAOA.
L-Adrenaline <=> L-Metanephrine. S-Adenosyl-L-methionine + L-Adrenaline <=> S-Adenosyl-L-homocysteine + L-Metanephrine (R02920, EC 2.1.1.6). Catalysed by catechol O-methyltransferase: 118627609, COMT.
L-Metanephrine <=> 3-Methoxy-4-hydroxyphenylglycolaldehyde. L-Metanephrine + H2O + Oxygen <=> 3-Methoxy-4-hydroxyphenylglycolaldehyde + Hydrogen peroxide + Methylamine (R04894, EC 1.4.3.4). Catalysed by monoamine oxidase: 118620895, MAOB, MAOA.
3-Methoxy-4-hydroxyphenylglycolaldehyde <=> 3-Methoxy-4-hydroxymandelate. 3-Methoxy-4-hydroxyphenylglycolaldehyde + NAD+ + H2O <=> 3-Methoxy-4-hydroxymandelate + NADH + H+ (R04891, EC 1.2.1.5). Catalysed by aldehyde dehydrogenase (NAD(P)+): ALDH3B1, 118628027, ALDH3A1.
3-Methoxy-4-hydroxyphenylglycolaldehyde <=> 3-Methoxy-4-hydroxymandelate. 3-Methoxy-4-hydroxyphenylglycolaldehyde + NADP+ + H2O <=> 3-Methoxy-4-hydroxymandelate + NADPH + H+ (R04892, EC 1.2.1.5). Catalysed by aldehyde dehydrogenase (NAD(P)+): ALDH3B1, 118628027, ALDH3A1.
3,4-Dihydroxymandelaldehyde <=> 3,4-Dihydroxyphenylethyleneglycol. 3,4-Dihydroxyphenylethyleneglycol + NAD+ <=> 3,4-Dihydroxymandelaldehyde + NADH + H+ (R04880, EC 1.1.1.1). Catalysed by S-(hydroxymethyl)glutathione dehydrogenase / alcohol dehydrogenase: 118636554; alcohol dehydrogenase 1/7: 118626106, 118638633; alcohol dehydrogenase 6: ADH6; alcohol dehydrogenase 4: 118629548, 118630665.
3,4-Dihydroxyphenylethyleneglycol <=> 3-Methoxy-4-hydroxyphenylethyleneglycol. S-Adenosyl-L-methionine + 3,4-Dihydroxyphenylethyleneglycol <=> S-Adenosyl-L-homocysteine + 3-Methoxy-4-hydroxyphenylethyleneglycol (R04881, EC 2.1.1.6). Catalysed by catechol O-methyltransferase: 118627609, COMT.
3,4-Dihydroxymandelaldehyde <=> 3,4-Dihydroxymandelate. 3,4-Dihydroxymandelaldehyde + NAD+ + H2O <=> 3,4-Dihydroxymandelate + NADH + H+ (R04882, EC 1.2.1.5). Catalysed by aldehyde dehydrogenase (NAD(P)+): ALDH3B1, 118628027, ALDH3A1.
